One subsystem of 515619.6 (emmamglass/Bacterial_Pathogens_GENRE_Database), a genome-scale metabolic model of Agathobacter rectalis ATCC 33656: 8 reactions and 7 genes.
The model file names no subsystems; reactions are grouped by the subsystem or pathway that their identifiers have in BiGG, VMH, KEGG or MetaCyc, so a group may be only a fragment of its pathway.
The model names genes by KEGG entries, such as ere:EUBREC_0534. These are probably homologs, not this organism's own genes.

reaction | equation | compartment | EC | gene rule | PMID
6-Methylthiopurine 5'-Monophosphate Ribonucleotide:Diphosphate Phospho-D-Ribosyltransferase | 6-Methylmercaptopurine + PRPP <=> 6-Methylthioinosine-5'-monophosphate + PPi + H+ | cytosol | 2.4.2.8 | ere:EUBREC_0534 | -
6-Thioinosine 5'-Monophosphate:Diphosphate Phospho-D-Ribosyltransferase | Mercaptopurine + PRPP <=> 6-Thioinosine 5'-monophosphate + PPi + H+ | cytosol | 2.4.2.8 | ere:EUBREC_0534 | -
6-thioinosine 5'-monophosphate:NAD+ oxidoreductase | H2O + NAD + 6-Thioinosine 5'-monophosphate <=> 6-Thioxanthine 5'-monophosphate + NADH + H+ | cytosol | 1.1.1.205 | ere:EUBREC_2545 | -
6-Thioxanthine 5'-Monophosphate:L-Glutamine Amido-Ligase (Amp-Forming) | 6-Thioxanthine 5'-monophosphate + H2O + ATP + L-Glutamine <=> 6-Thioguanosine monophosphate + PPi + AMP + L-Glutamate + 3 H+ | cytosol | 6.3.5.2 | ere:EUBREC_0620 or chv:CHELV3228_0390 | -
6-Thioguanosine Monophosphate:Diphosphate Phospho-D-Ribosyltransferase | Thioguanine + PRPP <=> PPi + H+ + 6-Thioguanosine monophosphate | cytosol | 2.4.2.8 | ere:EUBREC_0534 | -
5-fluorouridine:phosphate alpha-D-ribosyltransferase | 5-FU + Ribose 1-phosphate => 5-Fluorouridine + Phosphate | cytosol | 2.4.2.3 | ere:EUBREC_0292 | -
ATP:5-fluorouridine 5'-phosphotransferase | ATP + 5-Fluorouridine <=> 5-Fluorouridine monophosphate + ADP + H+ | cytosol | 2.7.1.48 | ere:EUBREC_2356 | -
5'-deoxy-5-fluorocytidine aminohydrolase | 5'-Deoxy-5-fluorocytidine + H2O + H+ <=> Doxifluridine + NH3 | cytosol | 3.5.4.5 | ere:EUBREC_0294 | -

Genes: ere:EUBREC_0620, chv:CHELV3228_0390, ere:EUBREC_0534, ere:EUBREC_2545, ere:EUBREC_0292, ere:EUBREC_2356, ere:EUBREC_0294

Subsystem: Drug metabolism - other enzymes